The Consensus Genome-Scale Metabolic Model of Yeast (hongzhonglu/digital_cell_course), a genome-scale metabolic model of Saccharomyces cerevisiae S288C: subsystems with one or two reactions

Biotin metabolism
1. 8-amino-7-oxononanoate synthase (r_0094)
   H+ + L-alanine + pimeloyl-CoA → 8-amino-7-oxononanoate + carbon dioxide + coenzyme A  (cytoplasm)
   Evidence: PMID 16269718
   Note: model.S(601,77) curated (PR #222)

Carnitine metabolism
1. carnitine O-acetyltransferase (r_0252), EC 2.3.1.7
   (R)-carnitine + acetyl-CoA → coenzyme A + O-acetylcarnitine  (cytoplasm)
   Genes: YAT1 [YAR035W] or YAT2 [YER024W]
   Evidence: PMID 11329169

Cellular response to anaerobic conditions
1. soluble fumarate reductase (r_0455), EC 1.3.1.6
   FADH2 + fumarate ⇌ FAD + H+ + succinate  (cytoplasm)
   Genes: FRD1 [YEL047C]
   Evidence: PMID 22672422
   Note: model.S(601,351) curated (PR #222)
2. fumarate reductase (FMN) (r_1000), EC 1.3.1.6
   FMNH2 + fumarate ⇌ FMN + H+ + succinate  (cytoplasm)
   Genes: FRD1 [YEL047C]
   Evidence: PMID 22672422, 12393208
   Note: MetaNetX ID curated (PR #220) | alternative MetaNetX ID MNXR99636 (PR #220) | model.S(601,767) curated (PR #222)

Propanoate metabolism
1. methylisocitrate lyase (r_0734), EC 4.1.3.30
   (2S,3R)-3-hydroxybutane-1,2,3-tricarboxylic acid → pyruvate + succinate  (mitochondrion)
   Genes: ICL2 [YPR006C]
   Evidence: PMID 16332871
2. methylglyoxal synthase (r_1936)
   dihydroxyacetone phosphate → methylglyoxal + phosphate  (cytoplasm)

Transport [e, ce]
1. zymosterol transport (r_1278)
   zymosterol [extracellular] ⇌ zymosterol [cell envelope]
   Genes: PDR11 [YIL013C] or AUS1 [YOR011W]
   Evidence: PMID 12077145

Superoxide metabolism
1. superoxide:superoxide oxidoreductase (r_4190), EC 1.15.1.1
   2 H+ + 2 superoxide → hydrogen peroxide + oxygen  (mitochondrion)
   Genes: SOD2 [YHR008C]
   Note: added after new annotation (PR #142) | rxnDirection curated (PR #227)
2. superoxide:superoxide oxidoreductase (r_4270), EC 1.15.1.1
   2 H+ + 2 superoxide → hydrogen peroxide + oxygen  (cytoplasm)
   Genes: SOD1 [YJR104C]
   Note: added after new annotation (PR #142) | rxnDirection curated (PR #227)

Transport [m, v]
1. Zinc transporter YKE4 (r_4195)
   Zn(2+) [mitochondrion] ⇌ Zn(2+) [vacuole]
   Genes: ZRC1 [YMR243C] or COT1 [YOR316C]
   Note: added after new annotation (PR #142)

Other
1. Acylamide aminohydrolase (r_4231), EC 3.5.1.4
   H2O + Benzamide ⇌ ammonium + Benzoate  (cytoplasm)
   Genes: AMD2 [YDR242W]
   Note: added after new annotation (PR #142)

Lipoic acid metabolism
1. octanoyl-[acp]:protein N6-octanoyltransferase (r_4280), EC 2.3.1.181
   octanoyl-ACP + Apoprotein ⇌ ACP1 + Protein N6-(octanoyl)lysine  (mitochondrion)
   Genes: LIP2 [YLR239C]
   Note: added after new annotation (PR #142)
2. lipoyl-[acp]:protein N6-lipoyltransferase (r_4281), EC 2.3.1.181
   Apoprotein + Lipoyl-[acp] ⇌ ACP1 + Protein N6-(lipoyl)lysine  (mitochondrion)
   Genes: LIP2 [YLR239C]
   Note: added after new annotation (PR #142)

Ascorbate and aldarate metabolism
1. D-Glucuronolactone:NAD+ oxidoreductase (r_4296), EC 1.2.1.3
   2 H2O + NAD + D-Glucuronolactone → 3 H+ + NADH + D-Glucarate  (cytoplasm)
   Genes: HFD1 [YMR110C]
   Note: added after new annotation (PR #142) | rxnDirection curated (PR #227)
2. 4-Trimethylammoniobutanal:NAD+ 1-oxidoreductase; 4-Trimethylammoniobutanal:NAD+ oxidoreductase (r_4297), EC 1.2.1.3
   H2O + NAD + 4-Trimethylammoniobutanal ⇌ 2 H+ + NADH + 4-Trimethylammoniobutanoate  (cytoplasm)
   Genes: HFD1 [YMR110C]
   Note: added after new annotation (PR #142) | model.S(601,3658) curated (PR #222)

Insect hormone biosynthesis
1. farnesal:NAD+ oxidoreductase (r_4307), EC 1.2.1.3
   H2O + NAD + 2-trans,6-trans-Farnesal ⇌ 2 H+ + NADH + Farnesoic acid  (cytoplasm)
   Genes: HFD1 [YMR110C]
   Note: added after new annotation (PR #142) | model.S(601,3668) curated (PR #222)

Taurine and hypotaurine metabolism
1. alkaline phosphatase (r_4351), EC 3.1.3.-
   H2O + cysteamine S-phosphate → phosphate + cysteamine  (cytoplasm)
   Note: added after the Biolog update (PR #149); rhea:37251;cysteamine S-phosphate_P Source
2. Cysteamine:oxygen oxidoreductase (r_4353), EC 1.13.11.19
   oxygen + cysteamine → H+ + hypotaurine  (cytoplasm)
   Note: added after the Biolog update (PR #149); rhea:14409;cysteamine S-phosphate_P Source